One subsystem of AGORA2 Bacillus cereus VD146, a genome-scale metabolic model of Bacillus cereus VD146, version 2.01: 3 reactions and 5 genes.

reaction | equation | compartment | EC | gene rule | PMID
4-oxalocrotonate tautomerase | 2-Hydroxymuconate <=> 4-Oxalocrotonate | cytosol | 5.3.2.6 | WP_002144081.1 or IK1_RS25915 or WP_002031325.1 | -
1,2-dihydrodihydroxybenzoate dehydrogenase | cis-1,2-dihydroxycyclohexa-3,5-diene-1-carboxylate + NAD+ => Catechol + CO2 + H+ + NADH | cytosol | 1.3.1.25 | WP_002127287.1 | -
4-carboxymuconolactone decarboxylase | 2-Carboxy-2,5-dihydro-5-oxofuran-2-acetate + H+ => 5-Oxo-4,5-dihydrofuran-2-acetate + CO2 | cytosol | 4.1.1.44 | WP_002011417.1 | -

Genes: WP_002144081.1, IK1_RS25915, WP_002031325.1, WP_002127287.1, WP_002011417.1

Subsystem: Benzoate degradation